AGORA 1.03 Delftia acidovorans SPH-1: Exchange/demand reaction
Organism: Delftia acidovorans SPH-1
187 reactions and 112 genes.

1. Demand for ATP, Cytosolic
   ATP + Water → ADP + proton + hydrogenphosphate  (cytosol)
   Genes: g.1274.peg.5219 or g.1274.peg.4825

2. DNA replication
   → DNA replication  (cytosol)
   Genes: g.1274.peg.392 and unknown gene and g.1274.peg.4371 and g.1274.peg.3034 and (g.1274.peg.3998 or g.1274.peg.3135 or g.1274.peg.4887) and g.1274.peg.1747 and g.1274.peg.4174 and g.1274.peg.2692 and g.1274.peg.4105 and g.1274.peg.4631 and unknown gene and (g.1274.peg.5527 or g.1274.peg.3956) and (g.1274.peg.2364 or g.1274.peg.2152) and g.1274.peg.5907 and unknown genes and (g.1274.peg.2891 or g.1274.peg.3105) and g.1274.peg.5175 and unknown gene and g.1274.peg.4575 and g.1274.peg.2756 and g.1274.peg.4209 and unknown gene

3. Protein biosynthesis
   → Protein biosynthesis  (cytosol)
   Genes: unknown gene and g.1274.peg.3009 and g.1274.peg.4145 and g.1274.peg.4391 and g.1274.peg.548 and g.1274.peg.348 and g.1274.peg.4070 and g.1274.peg.5690 and g.1274.peg.643 and g.1274.peg.4265 and g.1274.peg.4823 and g.1274.peg.4315 and g.1274.peg.4208 and g.1274.peg.4654 and g.1274.peg.2898 and g.1274.peg.4011 and g.1274.peg.3881 and g.1274.peg.4601 and g.1274.peg.256 and g.1274.peg.5586 and g.1274.peg.5161 and g.1274.peg.4061 and g.1274.peg.5712 and g.1274.peg.4939 and g.1274.peg.778 and g.1274.peg.4191 and g.1274.peg.3278 and g.1274.peg.230 and (g.1274.peg.645 or g.1274.peg.541) and g.1274.peg.4316 and g.1274.peg.3024 and g.1274.peg.605 and g.1274.peg.3132 and g.1274.peg.54 and g.1274.peg.5145 and g.1274.peg.530 and g.1274.peg.5014 and g.1274.peg.3960 and g.1274.peg.4524 and g.1274.peg.4401 and g.1274.peg.2112 and g.1274.peg.4415 and g.1274.peg.742 and g.1274.peg.858 and g.1274.peg.852 and g.1274.peg.3079 and g.1274.peg.4802 and g.1274.peg.2681 and g.1274.peg.1154 and g.1274.peg.1457 and g.1274.peg.898 and g.1274.peg.4044 and g.1274.peg.4893 and g.1274.peg.5256 and g.1274.peg.1050 and g.1274.peg.4253 and g.1274.peg.4139 and g.1274.peg.3801 and g.1274.peg.391 and g.1274.peg.1180 and g.1274.peg.3084 and g.1274.peg.1552 and g.1274.peg.3986 and g.1274.peg.3746 and g.1274.peg.3210 and g.1274.peg.3688 and g.1274.peg.1550 and g.1274.peg.3164 and g.1274.peg.5327 and g.1274.peg.5461 and g.1274.peg.4314 and unknown gene and g.1274.peg.249 and g.1274.peg.4965 and g.1274.peg.5462 and (g.1274.peg.2407 or g.1274.peg.312) and g.1274.peg.381

4. RNA transcription
   → RNA transcription  (cytosol)
   Genes: g.1274.peg.4068 and g.1274.peg.5536 and g.1274.peg.4782 and g.1274.peg.4537 and g.1274.peg.624 and g.1274.peg.4917 and unknown gene and g.1274.peg.949 and g.1274.peg.2161 and unknown gene and g.1274.peg.4005 and g.1274.peg.490 and g.1274.peg.4899

Boundary reactions, cytosol, leaves the system: 5-deoxyribose; 5-Methylthio-D-ribose; L-homocysteine.

Boundary reactions, cytosol, both ways: 4,5-dihydroxy-2,3-pentanedione; Produced biomass.

Boundary reactions, extracellular space, both ways: 1,2-Diacyl-sn-glycerol (dioctadecanoyl, n-C18:0); 1,5-Diaminopentane; meso-2,6-Diaminoheptanedioate; 2-Demethylmenaquinone 8; 2-Hydroxyphenylacetate; 2-Oxobutanoate; (3,4-dihydroxyphenyl)acetate; L-dopa; 3-Hydroxyphenylacetate; 3-methyl-2-oxopentanoate; 4-Aminobutanoate; 4-Aminobenzoate; 4-hydroxyphenylacetate; 5-hydroxy-L-tryptophan; 5-Methylthioadenosine; L-cysteate(1-); L-kynurenine; acetate; acetaldehyde; N-acetyl-D-glucosamine; Adenosine; Adenosylcobalamin; 2-Oxoglutarate; D-alanine; L-alanine; L-alanyl-L-aspartate; L-alanyl-L-glutamine; L-alanyl-L-glutamate; L-alanylglycine; L-alanyl-L-histidine; L-alanyl-L-leucine; L-alanyl-L-threonine; Allantoin; AMP; L-arabinose; Arbutin; L-argininium(1+); L-asparagine; arsenite; arsenate; L-aspartate(1-); (R)-3-hydroxybutyrate; Biotin; butyrate; butanesulfonate; calcium(2+); Cob(I)alamin; Cob(II)alamin; Cadmium; L-cysteinylglycine; Choline; Citrate; Chloride; carbon dioxide; Co2+; cytosine; Cu2+; L-cysteine; Cytidine; 2-deoxyadenosine; dopaminium(1+); 2-deoxy-D-ribose; ethanesulfonate; ethanol; Fe2+; Fe3+; Formate; D-Fructose; Fumarate; D-Galactonate; galactitol; D-Glucosamine; glycolaldehyde; D-glucose; D-gluconate; L-glutamine; L-glutamate(1-); Glycine; Glycyl-L-asparagine; Glycyl-L-aspartate; glycine betaine; Glycerol; Glycerol 3-phosphate; glycolate; Gly-Cys; Glycyl-L-glutamine; Glycyl-L-glutamate; Glycylleucine; Glycyl-L-methionine; Glycylphenylalanine; Glycylproline; Glycyl-L-tyrosine; Reduced glutathione; Guanine; proton; Water; Hydrogen sulfide; hexanesulfonate; Hg2+; L-histidine; histamium; Hypoxanthine; L-isoleucine; indole-3-acetate; Indole; Inosine; Isethionic acid; Isobutyrate, 2-Methylpropanoate; Isovalerate, 3-Methylbutanoate; potassium; (R)-lactate; (S)-lactate; L-leucine; L-lysinium(1+); (S)-malate(2-); Maltose; D-Mannose; D-Methionine; L-methionine; L-methionyl-L-alanine; L-methionine-R-sulfoxide; L-Methionine Sulfoxide; magnesium; Mn2+; D-Mannitol; 3-(n-Morpholino)Propanesulfonic Acid; Menaquinone 8; methanesulfonate; Sodium; Nicotinate; Nicotinamide; Ammonium; Nitrate; O2; octadecenoate (n-C18:1); Ornithine; phenylacetate; Lead; L-phenylalanine; Protoheme; keto-phenylpyruvate; hydrogenphosphate; propionate; Diphosphate; L-proline; Pyridoxamine; Pyridoxal; Pyridoxine; pyruvate; Ubiquinone-8.

Boundary reactions, extracellular space, both ways: D-ribose; Salicin; D-glucitol; D-serine; L-serine; Siroheme; sulfate; Spermidine; serotonin(1+); Succinate; Sucrose; sulfoacetate; Taurine; Thiamin; L-threonine; Thymidine; Trehalose; L-tryptophan; tryptaminium; thiosulfate(2-); tyraminium; L-tyrosine; uracil; Urea; Uridine; L-valine; Xanthine; Zinc.